1973156.3 (emmamglass/bacterialvaginosis_interactions): Exchange and demand reactions
Organism: Gardnerella sp. KA00735
80 reactions.

Boundary reactions, extracellular, both ways: K+; dAMP; hexadecanoyl-acp; Selenocysteine; Ca2+; Sphinganine 1-phosphate; fe3; Mn2+; Dethiobiotin; Malonyl-CoA; Trithionate; TPP; Citrate; Quinolinate; Cellotetraose; 5-10-Methylenetetrahydrofolate; Isocitrate; Tetrathionate; L-ala-L-gln; Sulfate; 3-Methyl-2-oxobutanoate; Co3+; Farnesylfarnesylgeraniol; Tetradecenoyl-CoA; Cl-; Selenite; L-ala-L-leu; Oxaloacetate; Supraene; Acetyl-ACP; Canavanine; Dihydropteroate; UDP-N-acetylglucosamine; 3-Oxalomalate; fructoselysine; L-Cystine; Na+; Selenate; L-alanine-D-glutamate-meso-2,6-diaminoheptanedioate-D-alanine; Catechol; L-Prolinylglycine; L-met-L-ala; FADH2; L-ala-L-his; 6-hydroxymethyl dihydropterin; tetracosanoate; Ala-Ala; 3MOP; Farnesyldiphosphate; Mg; H+; Sulfite; methymenaquinol 7; H2O; Nitrite; Menaquinol 8; L-Alanine; L-Arginine; L-Asparagine; L-Aspartate; L-Cysteine; L-Glutamine; L-Glutamate; Glycine; L-Histidine; L-Isoleucine; L-Leucine; L-Lysine; L-Methionine; L-Phenylalanine; L-Proline; L-Serine; L-Threonine; L-Tryptophan; L-Tyrosine; L-Valine; D-Glucose; Co2+; Fe2+.
Boundary reactions, cytosol, leaves the system: Biomass.